One subsystem of EMBL GEMs Mameliella alba CGMCC 1 7290, a genome-scale metabolic model of Mameliella alba CGMCC 1 7290: 3 reactions and 5 genes.
The model file names no subsystems; reactions are grouped by the subsystem or pathway that their identifiers have in BiGG, VMH, KEGG or MetaCyc, so a group may be only a fragment of its pathway.

- Choline + Nicotinamide adenine dinucleotide -> Betaine aldehyde + H+ + Nicotinamide adenine dinucleotide - reduced in the cytosol. Choline dehydrogenase (EC 1.1.1.1), encoded by WP_074622178.1 or WP_074623315.1.
- D-Alanine + H2O + O2 -> Hydrogen peroxide + Ammonium + Pyruvate in the cytosol. D amino acid oxidase (EC 1.4.3.3), encoded by WP_074620738.1.
- L-Alanine + Reduced glutathione -> Cys-Gly + 5 L Glutamyl L alanine in the cytosol. G glutamyltransferase (EC 2.3.2.2), encoded by WP_074621127.1 and WP_074622035.1.

Subsystem: Other Amino Acid Metabolism